The Consensus Genome-Scale Metabolic Model of Yeast (hongzhonglu/digital_cell_course): Glyoxylate and dicarboxylate metabolism
Organism: Saccharomyces cerevisiae S288C
6 reactions and 2 genes.

1. catalase, EC 1.11.1.6
   2 hydrogen peroxide => 2 H2O + oxygen  (cytoplasm)
   Genes: CTT1 [YGR088W]
   Evidence: PMID 3536508
   KEGG R00009; MetaNetX MNXR96455
   Note: KEGG ID curated (PR #220)

2. formate dehydrogenase, EC 1.2.1.2
   formate + NAD => CO2 + NADH  (cytoplasm)
   Genes: FDH1 [YOR388C]
   KEGG R00519; MetaNetX MNXR99475

3. 2-phosphoglycolate phosphohydrolase, EC 3.1.3.18
   H2O + 2-phosphoglycolate => phosphate + glycolate  (cytoplasm)
   KEGG R01334; MetaNetX MNXR102543
   Note: added after the Biolog update (PR #149); rhea:14369;2-phosphoglycolate_P Source

4. 3-oxalomalate glyoxylate-lyase (oxaloacetate-forming), EC 4.1.3.13
   3-oxalomalate(3-) <=> glyoxylate + oxaloacetate  (cytoplasm)
   KEGG R00477; MetaNetX MNXR106549
   Note: added after the Biolog update (PR #149); rhea:22032;3-oxalomalate(3-)_C Source

5. seed:rxn00681
   CoA + H+ + 2-hydroxyglutarate <=> glyoxylate + H2O + propionyl-CoA  (cytoplasm)
   MetaNetX MNXR134240
   Note: metabolites observed in metabolomics data (PR #156) | model.S(400,3932) curated (PR #222) | model.S(601,3932) curated (PR #222) | model.S(610,3932) curated (PR #222)

6. malate/beta-methylmalate synthase, EC 2.3.3.-
   glyoxylate + H2O + propionyl-CoA => CoA + H+ + (2R,3S)-3-methylmalate  (cytoplasm)
   MetaNetX MNXR121603
   Note: metabolites observed in metabolomics data (PR #156)